A KEGG organism pathway
Organism: Streptococcus dysgalactiae subsp. equisimilis 167 (Prokaryotes > Bacteria > Bacilli > Streptococcus)
The steps and any description are KEGG's general ones. This genome's genes are matched to them by orthology.

## Reaction sequence 1
Step 1: D-Fructose 6-phosphate + D-Glyceraldehyde 3-phosphate <=> D-Erythrose 4-phosphate + D-Xylulose 5-phosphate (R01067, EC 2.2.1.1). Catalysed by transketolase: tkt (SDSE167_1795).
Step 2: D-Erythrose 4-phosphate + D-Fructose 6-phosphate <=> Sedoheptulose 7-phosphate + D-Glyceraldehyde 3-phosphate. Sedoheptulose 7-phosphate + D-Glyceraldehyde 3-phosphate <=> D-Erythrose 4-phosphate + D-Fructose 6-phosphate (R08575, EC 2.2.1.2). Catalysed by transaldolase: mipB (SDSE167_0192), SDSE167_0265, SDSE167_1796.
Step 3: Sedoheptulose 7-phosphate + D-Glyceraldehyde 3-phosphate <=> D-Ribose 5-phosphate + D-Xylulose 5-phosphate (R01641, EC 2.2.1.1). Catalysed by transketolase: tkt.
Step 4: D-Xylulose 5-phosphate <=> D-Ribulose 5-phosphate. D-Ribulose 5-phosphate <=> D-Xylulose 5-phosphate (R01529, EC 5.1.3.1). Catalysed by ribulose-phosphate 3-epimerase: rpe (SDSE167_2010).
Step 5: D-Ribulose 5-phosphate <=> D-Ribose 5-phosphate. D-Ribose 5-phosphate <=> D-Ribulose 5-phosphate (R01056, EC 5.3.1.6). Catalysed by ribose 5-phosphate isomerase A: rpiA (SDSE167_1247).

## Reaction sequence 2
Step 1: Ascorbate <=> L-Ascorbate 6-phosphate. Protein N(pi)-phospho-L-histidine + Ascorbate <=> Protein histidine + L-Ascorbate 6-phosphate (R07671, EC 2.7.1.194). Catalysed by ascorbate PTS system EIIA or EIIAB component: SDSE167_0262, SDSE167_2112; ascorbate PTS system EIIB component: SDSE167_0263, SDSE167_2113; ascorbate PTS system EIIC component: ulaA (SDSE167_0264), ulaA (SDSE167_2114).
Step 2: L-Ascorbate 6-phosphate <=> 3-Dehydro-L-gulonate 6-phosphate. L-Ascorbate 6-phosphate + H2O <=> 3-Dehydro-L-gulonate 6-phosphate (R07677, EC 3.1.1.-). Catalysed by L-ascorbate 6-phosphate lactonase: SDSE167_2106.
Step 3: 3-Dehydro-L-gulonate 6-phosphate <=> L-Xylulose 5-phosphate. 3-Dehydro-L-gulonate 6-phosphate + H+ <=> L-Xylulose 5-phosphate + CO2 (R07125, EC 4.1.1.85). Catalysed by 3-dehydro-L-gulonate-6-phosphate decarboxylase: ulaD (SDSE167_2111).
Step 4: L-Xylulose 5-phosphate <=> L-Ribulose 5-phosphate. L-Ribulose 5-phosphate <=> L-Xylulose 5-phosphate (R03244, EC 5.1.3.22). Catalysed by L-ribulose-5-phosphate 3-epimerase: SDSE167_2110.
Step 5: L-Ribulose 5-phosphate <=> D-Xylulose 5-phosphate (R05850, EC 5.1.3.4). Catalysed by L-ribulose-5-phosphate 4-epimerase: araD (SDSE167_2109).

## Reaction sequence 3
Step 1: Acetyl-CoA <=> Acetyl phosphate. Acetyl-CoA + Orthophosphate <=> CoA + Acetyl phosphate (R00230, EC 2.3.1.8). Catalysed by phosphate acetyltransferase: eutD (SDSE167_0987); putative phosphotransacetylase: SDSE167_2072.
Step 2: Acetyl phosphate <=> Acetate. ATP + Acetate <=> ADP + Acetyl phosphate (R00315, EC 2.7.2.1). Catalysed by acetate kinase: ackA (SDSE167_0148).

## Reaction sequence 4 (genes listed for only part of it)
Step 1: CO2 + D-Ribulose 1,5-bisphosphate <=> 3-Phospho-D-glycerate. Reaction R00024. No gene is listed for this step.
Step 2: 3-Phospho-D-glycerate <=> 3-Phospho-D-glyceroyl phosphate. ATP + 3-Phospho-D-glycerate <=> ADP + 3-Phospho-D-glyceroyl phosphate (R01512, EC 2.7.2.3). Catalysed by phosphoglycerate kinase: pgk (SDSE167_1998).
Step 3: 3-Phospho-D-glyceroyl phosphate <=> D-Glyceraldehyde 3-phosphate. D-Glyceraldehyde 3-phosphate + Orthophosphate + NAD+ <=> 3-Phospho-D-glyceroyl phosphate + NADH + H+ (R01061, EC 1.2.1.12). Catalysed by glyceraldehyde 3-phosphate dehydrogenase (phosphorylating): gapA (SDSE167_2000).
Step 4: D-Glyceraldehyde 3-phosphate <=> Glycerone phosphate (R01015, EC 5.3.1.1). Catalysed by triosephosphate isomerase (TIM): tpiA (SDSE167_0685).
Step 5: D-Glyceraldehyde 3-phosphate + Glycerone phosphate <=> D-Fructose 1,6-bisphosphate. D-Fructose 1,6-bisphosphate <=> Glycerone phosphate + D-Glyceraldehyde 3-phosphate (R01068, EC 4.1.2.13). Catalysed by fructose-bisphosphate aldolase, class II: SDSE167_0363.
Step 6: D-Fructose 1,6-bisphosphate <=> D-Fructose 6-phosphate. D-Fructose 1,6-bisphosphate + H2O <=> D-Fructose 6-phosphate + Orthophosphate (R00762, EC 3.1.3.11). Catalysed by fructose-1,6-bisphosphatase III: SDSE167_0720.
Step 7: D-Fructose 6-phosphate + D-Glyceraldehyde 3-phosphate <=> D-Erythrose 4-phosphate + D-Xylulose 5-phosphate. Reaction R01067 (tkt), as in step 1 of reaction sequence 1.
Step 8: D-Erythrose 4-phosphate + Glycerone phosphate <=> Sedoheptulose 1,7-bisphosphate. Sedoheptulose 1,7-bisphosphate <=> Glycerone phosphate + D-Erythrose 4-phosphate (R01829, EC 4.1.2.13). Catalysed by fructose-bisphosphate aldolase, class II: SDSE167_0363.
Step 9: From the product of step 7: D-Erythrose 4-phosphate + D-Fructose 6-phosphate <=> Sedoheptulose 7-phosphate + D-Glyceraldehyde 3-phosphate. Reaction R08575 (mipB, SDSE167_0265, SDSE167_1796), as in step 2 of reaction sequence 1.
Step 10: From the product of step 8: Sedoheptulose 1,7-bisphosphate <=> Sedoheptulose 7-phosphate. Reaction R01845. No gene is listed for this step.
Step 11: Sedoheptulose 7-phosphate + D-Glyceraldehyde 3-phosphate <=> D-Ribose 5-phosphate + D-Xylulose 5-phosphate. Reaction R01641 (tkt), as in step 3 of reaction sequence 1.
Step 12: D-Ribose 5-phosphate <=> D-Ribulose 5-phosphate. Reaction R01056 (rpiA), as in step 5 of reaction sequence 1.
Step 13: From the product of step 11: D-Xylulose 5-phosphate <=> D-Ribulose 5-phosphate. Reaction R01529 (rpe), as in step 4 of reaction sequence 1.
Step 14: D-Ribulose 5-phosphate <=> D-Ribulose 1,5-bisphosphate. Reaction R01523. No gene is listed for this step.

## Reaction sequence 5 (genes listed for only part of it)
Step 1: beta-D-Glucose 6-phosphate <=> D-Glucono-1,5-lactone 6-phosphate. Reaction R02736 or R10907. No gene is listed for this step.
Step 2: D-Glucono-1,5-lactone 6-phosphate <=> 6-Phospho-D-gluconate. Reaction R02035. No gene is listed for this step.
Step 3: 6-Phospho-D-gluconate <=> D-Ribulose 5-phosphate. Reaction R01528 or R10221. No gene is listed for this step.
Step 4: D-Ribulose 5-phosphate <=> D-Xylulose 5-phosphate. Reaction R01529 (rpe), as in step 4 of reaction sequence 1.
Step 5: From the product of step 3: D-Ribulose 5-phosphate <=> D-Ribose 5-phosphate. Reaction R01056 (rpiA), as in step 5 of reaction sequence 1.
Step 6: D-Ribose 5-phosphate + D-Xylulose 5-phosphate <=> Sedoheptulose 7-phosphate + D-Glyceraldehyde 3-phosphate. Reaction R01641 (tkt), as in step 3 of reaction sequence 1.
Step 7: Sedoheptulose 7-phosphate + D-Glyceraldehyde 3-phosphate <=> D-Erythrose 4-phosphate + D-Fructose 6-phosphate. Reaction R08575 (mipB, SDSE167_0265, SDSE167_1796), as in step 2 of reaction sequence 1.
Step 8: D-Erythrose 4-phosphate + D-Xylulose 5-phosphate <=> D-Fructose 6-phosphate + D-Glyceraldehyde 3-phosphate. Reaction R01067 (tkt), as in step 1 of reaction sequence 1.
Step 9: D-Fructose 6-phosphate <=> alpha-D-Glucose 6-phosphate. alpha-D-Glucose 6-phosphate <=> D-Fructose 6-phosphate (R13199, EC 5.3.1.9). Catalysed by glucose-6-phosphate isomerase: pgi (SDSE167_2064).
Step 10: alpha-D-Glucose 6-phosphate <=> beta-D-Glucose 6-phosphate (R02739, EC 5.3.1.9). Catalysed by glucose-6-phosphate isomerase: pgi.

## Reaction sequence 6 (genes listed for only part of it)
Step 1: D-Gluconic acid <=> 2-Dehydro-3-deoxy-D-gluconate. Reaction R01538. No gene is listed for this step.
Step 2: 2-Dehydro-3-deoxy-D-gluconate <=> 2-Dehydro-3-deoxy-6-phospho-D-gluconate. ATP + 2-Dehydro-3-deoxy-D-gluconate <=> ADP + 2-Dehydro-3-deoxy-6-phospho-D-gluconate (R01541, EC 2.7.1.45). Catalysed by 2-dehydro-3-deoxygluconokinase: SDSE167_0711, SDSE167_1505.
Step 3: 2-Dehydro-3-deoxy-6-phospho-D-gluconate <=> D-Glyceraldehyde 3-phosphate + Pyruvate (R05605, EC 4.1.2.14). Catalysed by 2-dehydro-3-deoxyphosphogluconate aldolase / (4S)-4-hydroxy-2-oxoglutarate aldolase: kgdA (SDSE167_0712), SDSE167_1502.
Step 4: D-Glyceraldehyde 3-phosphate <=> 3-Phospho-D-glyceroyl phosphate. Reaction R01061 (gapA), as in step 3 of reaction sequence 4.
Step 5: 3-Phospho-D-glyceroyl phosphate <=> 3-Phospho-D-glycerate. Reaction R01512 (pgk), as in step 2 of reaction sequence 4.

## Reaction sequence 7 (genes listed for only part of it)
Step 1: Phosphoenolpyruvate <=> Oxaloacetate. Orthophosphate + Oxaloacetate <=> H2O + Phosphoenolpyruvate + CO2 (R00345, EC 4.1.1.31). Catalysed by phosphoenolpyruvate carboxylase: ppc (SDSE167_0677).
Step 2: Oxaloacetate <=> (S)-Malate. Reaction R00343. No gene is listed for this step.
Step 3: (S)-Malate <=> Pyruvate + CO2. Reaction R00216. No gene is listed for this step.
Step 4: Pyruvate <=> Phosphoenolpyruvate. ATP + Pyruvate + Orthophosphate <=> AMP + Phosphoenolpyruvate + Diphosphate (R00206, EC 2.7.9.1). Catalysed by pyruvate, orthophosphate dikinase: SDSE167_1894.

## Further reactions
- Acetyl-CoA <=> Malonyl-CoA. ATP + Acetyl-CoA + HCO3- <=> ADP + Orthophosphate + Malonyl-CoA (R00742, EC 6.4.1.2). Catalysed by acetyl-CoA carboxylase, biotin carboxylase subunit: accC (SDSE167_1868); acetyl-CoA carboxylase carboxyl transferase subunit alpha: accD (SDSE167_1866); acetyl-CoA carboxylase carboxyl transferase subunit beta: accA (SDSE167_1867); acetyl-CoA carboxylase biotin carboxyl carrier protein: accB (SDSE167_1871).
- (S)-3-Hydroxybutanoyl-CoA <=> Acetoacetyl-CoA. (S)-3-Hydroxybutanoyl-CoA + NAD+ <=> Acetoacetyl-CoA + NADH + H+ (R01975, EC 1.1.1.35). Catalysed by 3-hydroxyacyl-CoA dehydrogenase: SDSE167_1719.
- Acetoacetyl-CoA <=> Acetyl-CoA. 2 Acetyl-CoA <=> CoA + Acetoacetyl-CoA (R00238, EC 2.3.1.16, 2.3.1.9). Catalysed by acetyl-CoA C-acetyltransferase: SDSE167_0614, atoB (SDSE167_1760); acetyl-CoA acyltransferase: SDSE167_1718.
- Catechol <=> 2-Hydroxymuconate semialdehyde. Catechol + Oxygen <=> 2-Hydroxymuconate semialdehyde (R00816, EC 1.13.11.2). Catalysed by catechol 2,3-dioxygenase: SDSE167_2171.
- 2-Hydroxymuconate <=> gamma-Oxalocrotonate (R03966, EC 5.3.2.6). Catalysed by 4-oxalocrotonate tautomerase: SDSE167_0997.
- Acetaldehyde <=> Acetyl-CoA. Acetaldehyde + CoA + NAD+ <=> Acetyl-CoA + NADH + H+ (R00228, EC 1.2.1.10). Catalysed by acetaldehyde dehydrogenase (acetylating): SDSE167_0065, SDSE167_2073; acetaldehyde dehydrogenase / alcohol dehydrogenase: adh2 (SDSE167_0066), SDSE167_2085.
- 4-Methylcatechol <=> 2-Hydroxy-5-methyl-cis,cis-muconic semialdehyde. 4-Methylcatechol + Oxygen <=> 2-Hydroxy-5-methyl-cis,cis-muconic semialdehyde (R05295, EC 1.13.11.2). Catalysed by catechol 2,3-dioxygenase: SDSE167_2171.
- 2-Hydroxy-5-methyl-cis,cis-muconate <=> 2-Oxo-5-methyl-cis-muconate (R05389, EC 5.3.2.6). Catalysed by 4-oxalocrotonate tautomerase: SDSE167_0997.
- Acetyl-CoA <=> Pyruvate. 2 Reduced ferredoxin + Acetyl-CoA + CO2 + 2 H+ <=> 2 Oxidized ferredoxin + Pyruvate + CoA (R01196, EC 1.2.7.1). Catalysed by pyruvate-ferredoxin/flavodoxin oxidoreductase: SDSE167_2068.
- Acetyl-CoA <=> Pyruvate. Pyruvate + CoA + Oxidized flavodoxin <=> Acetyl-CoA + CO2 + Reduced flavodoxin (R10866, EC 1.2.8.1). Catalysed by pyruvate-ferredoxin/flavodoxin oxidoreductase: SDSE167_2068.
- 2-Oxoglutarate <=> L-Glutamate. L-Glutamate + NADP+ + H2O <=> 2-Oxoglutarate + Ammonia + NADPH + H+ (R00248, EC 1.4.1.4). Catalysed by glutamate dehydrogenase (NADP+): gdh (SDSE167_0890).
- 5-Oxopentanoate <=> Glutarate. 5-Oxopentanoate + NAD+ + H2O <=> Glutarate + NADH + H+ (R02401, EC 1.2.1.20). Catalysed by succinate-semialdehyde dehydrogenase / glutarate-semialdehyde dehydrogenase: gabD (SDSE167_1259), SDSE167_1260.
- Glycine <=> L-Serine. 5,10-Methylenetetrahydrofolate + Glycine + H2O <=> Tetrahydrofolate + L-Serine (R00945, EC 2.1.2.1). Catalysed by glycine hydroxymethyltransferase: glyA (SDSE167_1004).
- 2-Phospho-D-glycerate <=> Phosphoenolpyruvate. 2-Phospho-D-glycerate <=> Phosphoenolpyruvate + H2O (R00658, EC 4.2.1.11). Catalysed by enolase 1/2/3: eno (SDSE167_0764).
- 3-Oxoadipyl-CoA <=> Succinyl-CoA. Succinyl-CoA + Acetyl-CoA <=> CoA + 3-Oxoadipyl-CoA (R00829, EC 2.3.1.16). Catalysed by acetyl-CoA acyltransferase: SDSE167_1718.
- Formate + Tetrahydrofolate <=> 10-Formyltetrahydrofolate. Tetrahydrofolate + Formate + ATP <=> ADP + Orthophosphate + 10-Formyltetrahydrofolate (R00943, EC 6.3.4.3). Catalysed by formate--tetrahydrofolate ligase: fhs1 (SDSE167_1136), fhs2 (SDSE167_2158).
- 10-Formyltetrahydrofolate <=> 5,10-Methenyltetrahydrofolate. 5,10-Methenyltetrahydrofolate + H2O <=> 10-Formyltetrahydrofolate + H+ (R01655, EC 3.5.4.9). Catalysed by methylenetetrahydrofolate dehydrogenase (NADP+) / methenyltetrahydrofolate cyclohydrolase: SDSE167_1597.
- 5,10-Methenyltetrahydrofolate <=> 5,10-Methylenetetrahydrofolate. 5,10-Methylenetetrahydrofolate + NADP+ <=> 5,10-Methenyltetrahydrofolate + NADPH (R01220, EC 1.5.1.5). Catalysed by methylenetetrahydrofolate dehydrogenase (NADP+) / methenyltetrahydrofolate cyclohydrolase: SDSE167_1597.
- L-Aspartate <=> 4-Phospho-L-aspartate. ATP + L-Aspartate <=> ADP + 4-Phospho-L-aspartate (R00480, EC 2.7.2.4). Catalysed by aspartate kinase: SDSE167_0345.
- 4-Phospho-L-aspartate <=> L-Aspartate 4-semialdehyde. L-Aspartate 4-semialdehyde + Orthophosphate + NADP+ <=> 4-Phospho-L-aspartate + NADPH + H+ (R02291, EC 1.2.1.11). Catalysed by aspartate-semialdehyde dehydrogenase: asd (SDSE167_1126).
- D-Galacturonate <=> D-Tagaturonate (R01983, EC 5.3.1.12). Catalysed by glucuronate isomerase: SDSE167_1501.
- D-Fructose 6-phosphate <=> D-Fructose 1,6-bisphosphate. ATP + D-Fructose 6-phosphate <=> ADP + D-Fructose 1,6-bisphosphate (R00756, EC 2.7.1.11). Catalysed by 6-phosphofructokinase 1: pfkA (SDSE167_1207).
- Pyruvate <=> Phosphoenolpyruvate. ATP + Pyruvate <=> ADP + Phosphoenolpyruvate (R00200, EC 2.7.1.40). Catalysed by pyruvate kinase: pyk (SDSE167_1206).
- Pyruvate <=> Acetyl-CoA. Pyruvate + CoA + NAD+ <=> Acetyl-CoA + CO2 + NADH + H+ (R00209, EC 1.2.1.104). Catalysed by pyruvate dehydrogenase E1 component subunit alpha: acoA (SDSE167_1369); pyruvate dehydrogenase E1 component subunit beta: acoB (SDSE167_1368); dihydrolipoyl dehydrogenase: acoL (SDSE167_1365); pyruvate dehydrogenase E2 component (dihydrolipoyllysine-residue acetyltransferase): acoC (SDSE167_1367).
- Pyruvate <=> Acetyl-CoA. Acetyl-CoA + Formate <=> CoA + Pyruvate (R00212, EC 2.3.1.54). Catalysed by formate C-acetyltransferase: pfl (SDSE167_1956).
- Succinate semialdehyde <=> Succinate. Succinate semialdehyde + NAD+ + H2O <=> Succinate + NADH + H+ (R00713, EC 1.2.1.16). Catalysed by succinate-semialdehyde dehydrogenase / glutarate-semialdehyde dehydrogenase: gabD, SDSE167_1260.
- Succinate semialdehyde <=> Succinate. Succinate semialdehyde + NADP+ + H2O <=> Succinate + NADPH + H+ (R00714, EC 1.2.1.16, 1.2.1.79). Catalysed by succinate-semialdehyde dehydrogenase / glutarate-semialdehyde dehydrogenase: gabD, SDSE167_1260.
- 2-Oxoglutarate <=> Succinyl-CoA. 2-Oxoglutarate + CoA + NAD+ <=> Succinyl-CoA + CO2 + NADH + H+ (R08549, EC 1.2.1.105). Catalysed by dihydrolipoyl dehydrogenase: acoL.
- D-Glyceraldehyde 3-phosphate <=> 3-Phospho-D-glycerate. D-Glyceraldehyde 3-phosphate + NADP+ + H2O <=> 3-Phospho-D-glycerate + NADPH + H+ (R01058, EC 1.2.1.9). Catalysed by glyceraldehyde-3-phosphate dehydrogenase (NADP+): gapN (SDSE167_1518).
- D-Ribose 5-phosphate <=> 5-Phospho-alpha-D-ribose 1-diphosphate. ATP + D-Ribose 5-phosphate <=> AMP + 5-Phospho-alpha-D-ribose 1-diphosphate (R01049, EC 2.7.6.1). Catalysed by ribose-phosphate pyrophosphokinase: prs1 (SDSE167_0042), SDSE167_0982.
- L-Serine <=> O-Acetyl-L-serine. L-Serine + Acetyl-CoA <=> O-Acetyl-L-serine + CoA (R00586, EC 2.3.1.30). Catalysed by serine O-acetyltransferase: SDSE167_0267.
- Hydrogen sulfide + O-Acetyl-L-serine <=> Acetate + L-Cysteine. O-Acetyl-L-serine + Hydrogen sulfide <=> L-Cysteine + Acetate (R00897, EC 2.5.1.47). Catalysed by cysteine synthase: cysM (SDSE167_1743).
- L-Serine <=> 5,10-Methylenetetrahydromethanopterin. L-Serine + 5,6,7,8-Tetrahydromethanopterin <=> 5,10-Methylenetetrahydromethanopterin + Glycine + H2O (R09099, EC 2.1.2.1). Catalysed by glycine hydroxymethyltransferase: glyA.
- 2-Phospho-D-glycerate <=> 3-Phospho-D-glycerate (R01518, EC 5.4.2.11). Catalysed by 2,3-bisphosphoglycerate-dependent phosphoglycerate mutase: SDSE167_0210, SDSE167_0218, gpmA (SDSE167_1578).
- alpha-D-Glucose 6-phosphate <=> beta-D-Fructose 6-phosphate (R02740, EC 5.3.1.9). Catalysed by glucose-6-phosphate isomerase: pgi.
- 2,3-Dihydroxytoluene <=> 2-Hydroxy-6-keto-2,4-heptadienoate. 2,3-Dihydroxytoluene + Oxygen <=> 2-Hydroxy-6-keto-2,4-heptadienoate (R04089, EC 1.13.11.2). Catalysed by catechol 2,3-dioxygenase: SDSE167_2171.
- 3-Hydroxypimeloyl-CoA <=> 3-Oxopimeloyl-CoA. 3-Hydroxypimeloyl-CoA + NAD+ <=> 3-Oxopimeloyl-CoA + NADH + H+ (R05305, EC 1.1.1.35). Catalysed by 3-hydroxyacyl-CoA dehydrogenase: SDSE167_1719.
- 3-Oxopimeloyl-CoA <=> Glutaryl-CoA. 3-Oxopimeloyl-CoA + CoA <=> Glutaryl-CoA + Acetyl-CoA (R05586, EC 2.3.1.16). Catalysed by acetyl-CoA acyltransferase: SDSE167_1718.
- Ammonia <=> L-Glutamine. ATP + L-Glutamate + Ammonia <=> ADP + Orthophosphate + L-Glutamine (R00253, EC 6.3.1.2). Catalysed by glutamine synthetase: glnA (SDSE167_1994).
- Acrylic acid <=> Acrylamide. Acrylic acid + Ammonia <=> Acrylamide + H2O (R05551, EC 3.5.1.4). Catalysed by amidase: SDSE167_1235.
- 3'-Phosphoadenylyl sulfate <=> Adenylyl sulfate. 3'-Phosphoadenylyl sulfate + H2O <=> Adenylyl sulfate + Orthophosphate (R00508, EC 3.1.3.7). Catalysed by bifunctional oligoribonuclease and PAP phosphatase NrnA: SDSE167_0748.
- Carbamoyl phosphate <=> Ammonia + CO2. ATP + Ammonia + HCO3- <=> ADP + Carbamoyl phosphate + H2O (R00150, EC 2.7.2.2). Catalysed by carbamate kinase: arcC (SDSE167_1649).
- D-Glucose 1-phosphate <=> UDP-glucose. UTP + D-Glucose 1-phosphate <=> Diphosphate + UDP-glucose (R00289, EC 2.7.7.9). Catalysed by UTP--glucose-1-phosphate uridylyltransferase: hasC (SDSE167_2052).
- O-Phospho-L-serine <=> L-Serine. O-Phospho-L-serine + H2O <=> L-Serine + Orthophosphate (R00582, EC 3.1.3.3). Catalysed by phosphoserine phosphatase: serB (SDSE167_0762).
- (R)-Lactate <=> Pyruvate. (R)-Lactate + NAD+ <=> Pyruvate + NADH + H+ (R00704, EC 1.1.1.28). Catalysed by D-lactate dehydrogenase: SDSE167_1098.
- Ethanol <=> Acetaldehyde. Ethanol + NAD+ <=> Acetaldehyde + NADH + H+ (R00754, EC 1.1.1.1). Catalysed by acetaldehyde dehydrogenase / alcohol dehydrogenase: adh2, SDSE167_2085; alcohol dehydrogenase, propanol-preferring: adhA (SDSE167_0067).
- D-Fructose 1-phosphate <=> Glycerone phosphate. D-Fructose 1-phosphate <=> Glycerone phosphate + D-Glyceraldehyde (R02568, EC 4.1.2.13). Catalysed by fructose-bisphosphate aldolase, class II: SDSE167_0363.
- beta-D-Glucose <=> beta-D-Glucose 6-phosphate. ATP + beta-D-Glucose <=> ADP + beta-D-Glucose 6-phosphate (R01600, EC 2.7.1.2). Catalysed by glucokinase: glcK (SDSE167_1629).
- alpha-D-Glucose <=> alpha-D-Glucose 6-phosphate. ATP + alpha-D-Glucose <=> ADP + alpha-D-Glucose 6-phosphate (R01786, EC 2.7.1.2). Catalysed by glucokinase: glcK.
- D-Glucose 1-phosphate <=> alpha-D-Glucose 6-phosphate (R00959, EC 5.4.2.2). Catalysed by phosphoglucomutase: pgmA (SDSE167_1148), SDSE167_1599.
- Butanal <=> Butanoyl-CoA. Butanal + CoA + NAD+ <=> Butanoyl-CoA + NADH + H+ (R01172, EC 1.2.1.10). Catalysed by acetaldehyde dehydrogenase (acetylating): SDSE167_0065, SDSE167_2073; acetaldehyde dehydrogenase / alcohol dehydrogenase: adh2, SDSE167_2085.
- Benzoyl phosphate <=> Benzoate. Benzoyl phosphate + H2O <=> Benzoate + Orthophosphate (R01421, EC 3.6.1.7). Catalysed by acylphosphatase: SDSE167_0444.
- D-Glucuronate <=> D-Fructuronate (R01482, EC 5.3.1.12). Catalysed by glucuronate isomerase: SDSE167_1501.
- L-Homoserine <=> O-Phospho-L-homoserine. ATP + L-Homoserine <=> ADP + O-Phospho-L-homoserine (R01771, EC 2.7.1.39). Catalysed by homoserine kinase: thrB (SDSE167_0955).
- O-Phospho-L-homoserine <=> L-Threonine. O-Phospho-L-homoserine + H2O <=> L-Threonine + Orthophosphate (R01466, EC 4.2.3.1). Catalysed by threonine synthase: thnsl (SDSE167_0069).
- L-Homoserine <=> L-Aspartate 4-semialdehyde. L-Homoserine + NAD+ <=> L-Aspartate 4-semialdehyde + NADH + H+ (R01773, EC 1.1.1.3). Catalysed by homoserine dehydrogenase: SDSE167_0954.
- L-Homoserine <=> L-Aspartate 4-semialdehyde. L-Homoserine + NADP+ <=> L-Aspartate 4-semialdehyde + NADPH + H+ (R01775, EC 1.1.1.3). Catalysed by homoserine dehydrogenase: SDSE167_0954.
- (S)-Lactate <=> Pyruvate. (S)-Lactate + NAD+ <=> Pyruvate + NADH + H+ (R00703, EC 1.1.1.27). Catalysed by L-lactate dehydrogenase: ldh (SDSE167_1012).
- N-Succinyl-LL-2,6-diaminoheptanedioate <=> LL-2,6-Diaminoheptanedioate. N-Succinyl-LL-2,6-diaminoheptanedioate + H2O <=> Succinate + LL-2,6-Diaminoheptanedioate (R02734, EC 3.5.1.18). Catalysed by succinyl-diaminopimelate desuccinylase: dapE (SDSE167_0418).
- L-Fuculose 1-phosphate <=> (S)-Lactaldehyde + Glycerone phosphate. L-Fuculose 1-phosphate <=> Glycerone phosphate + (S)-Lactaldehyde (R02262, EC 4.1.2.17). Catalysed by L-fuculose-phosphate aldolase: SDSE167_0914.
- D-Fructose <=> D-Fructose 1-phosphate. Protein N(pi)-phospho-L-histidine + D-Fructose <=> Protein histidine + D-Fructose 1-phosphate (R03232, EC 2.7.1.202). Catalysed by fructose PTS system EIIBC or EIIC component: fruA (SDSE167_0879).
- D-Allulose 6-phosphate <=> D-Fructose 6-phosphate (R09031, EC 5.1.3.-). Catalysed by D-allulose-6-phosphate 3-epimerase: SDSE167_0915.
- 7-Methyl-3-oxo-6-octenoyl-CoA <=> 5-Methylhex-4-enoyl-CoA + Acetyl-CoA. 7-Methyl-3-oxo-6-octenoyl-CoA + CoA <=> 5-Methylhex-4-enoyl-CoA + Acetyl-CoA (R08091, EC 2.3.1.16). Catalysed by acetyl-CoA acyltransferase: SDSE167_1718.
- 5-Methyl-3-oxo-4-hexenoyl-CoA <=> 3-Methylcrotonyl-CoA. 5-Methyl-3-oxo-4-hexenoyl-CoA + CoA <=> 3-Methylcrotonyl-CoA + Acetyl-CoA (R08095, EC 2.3.1.16). Catalysed by acetyl-CoA acyltransferase: SDSE167_1718.
- O-Phospho-L-serine <=> 3-Phosphonooxypyruvate. O-Phospho-L-serine + 2-Oxoglutarate <=> 3-Phosphonooxypyruvate + L-Glutamate (R04173, EC 2.6.1.52). Catalysed by phosphoserine aminotransferase: SDSE167_0498.
- 3-Sulfocatechol <=> 2-Hydroxymuconate. 3-Sulfocatechol + Oxygen + H2O <=> 2-Hydroxymuconate + Sulfite (R07795, EC 1.13.11.2). Catalysed by catechol 2,3-dioxygenase: SDSE167_2171.
- trans-3-Chloro-2-propene-1-ol <=> trans-3-Chloroallyl aldehyde. trans-3-Chloro-2-propene-1-ol + NAD+ <=> trans-3-Chloroallyl aldehyde + NADH + H+ (R05233, EC 1.1.1.1). Catalysed by acetaldehyde dehydrogenase / alcohol dehydrogenase: adh2, SDSE167_2085; alcohol dehydrogenase, propanol-preferring: adhA.
- cis-3-Chloro-2-propene-1-ol <=> cis-3-Chloroallyl aldehyde. cis-3-Chloro-2-propene-1-ol + NAD+ <=> cis-3-Chloroallyl aldehyde + NADH + H+ (R05234, EC 1.1.1.1). Catalysed by acetaldehyde dehydrogenase / alcohol dehydrogenase: adh2, SDSE167_2085; alcohol dehydrogenase, propanol-preferring: adhA.
- 3-Vinylcatechol <=> 2-Hydroxy-6-oxoocta-2,4,7-trienoate. 3-Vinylcatechol + Oxygen <=> 2-Hydroxy-6-oxoocta-2,4,7-trienoate (R05404, EC 1.13.11.2). Catalysed by catechol 2,3-dioxygenase: SDSE167_2171.
- Benzoylacetyl-CoA <=> Benzoyl-CoA. Benzoylacetyl-CoA + CoA <=> Benzoyl-CoA + Acetyl-CoA (R05506, EC 2.3.1.16). Catalysed by acetyl-CoA acyltransferase: SDSE167_1718.
- 4-Chlorocatechol <=> 5-Chloro-2-hydroxymuconic semialdehyde. 4-Chlorocatechol + Oxygen <=> 5-Chloro-2-hydroxymuconic semialdehyde (R05406, EC 1.13.11.2). Catalysed by catechol 2,3-dioxygenase: SDSE167_2171.
- D-Mannonate <=> 2-Dehydro-3-deoxy-D-gluconate. D-Mannonate <=> 2-Dehydro-3-deoxy-D-gluconate + H2O (R05606, EC 4.2.1.8). Catalysed by mannonate dehydratase: SDSE167_1500.
- 1-Hydroxymethylnaphthalene <=> 1-Naphthaldehyde. 1-Hydroxymethylnaphthalene + NAD+ <=> 1-Naphthaldehyde + NADH + H+ (R06917, EC 1.1.1.1). Catalysed by acetaldehyde dehydrogenase / alcohol dehydrogenase: adh2, SDSE167_2085; alcohol dehydrogenase, propanol-preferring: adhA.
- (2-Naphthyl)methanol <=> 2-Naphthaldehyde. (2-Naphthyl)methanol + NAD+ <=> 2-Naphthaldehyde + NADH + H+ (R06927, EC 1.1.1.1). Catalysed by acetaldehyde dehydrogenase / alcohol dehydrogenase: adh2, SDSE167_2085; alcohol dehydrogenase, propanol-preferring: adhA.
- 2-Phenylacetamide <=> Phenylacetic acid. 2-Phenylacetamide + H2O <=> Phenylacetic acid + Ammonia (R02540, EC 3.5.1.4). Catalysed by amidase: SDSE167_1235.
- 3-Hydroxy-5-oxohexanoate <=> 3-Hydroxy-5-oxohexanoyl-CoA. 3-Hydroxy-5-oxohexanoate + Acetyl-CoA <=> 3-Hydroxy-5-oxohexanoyl-CoA + Acetate (R07832, EC 2.8.3.8). Catalysed by acetate CoA/acetoacetate CoA-transferase alpha subunit: atoD.1 (SDSE167_1761); acetate CoA/acetoacetate CoA-transferase beta subunit: atoA (SDSE167_1762).
- Benzamide <=> Benzoate. Benzamide + H2O <=> Benzoate + Ammonia (R05590, EC 3.5.1.4). Catalysed by amidase: SDSE167_1235.
- scyllo-Inositol <=> 2,4,6/3,5-Pentahydroxycyclohexanone. scyllo-Inositol + NADP+ <=> 2,4,6/3,5-Pentahydroxycyclohexanone + NADPH + H+ (R09954, EC 1.1.1.-). Catalysed by scyllo-inositol 2-dehydrogenase (NADP+): SDSE167_0528.
- 3,24-Dioxocholest-4-en-26-oyl-CoA <=> 3-Oxochol-4-en-24-oyl-CoA. 3,24-Dioxocholest-4-en-26-oyl-CoA + CoA <=> 3-Oxochol-4-en-24-oyl-CoA + Propanoyl-CoA (R13467, EC 2.3.1.16). Catalysed by acetyl-CoA acyltransferase: SDSE167_1718.
- 3,22-Dioxochol-4-en-24-oyl-CoA <=> 3-Oxopregnene-20-carboxyl-CoA. 3,22-Dioxochol-4-en-24-oyl-CoA + CoA <=> 3-Oxopregnene-20-carboxyl-CoA + Acetyl-CoA (R13471, EC 2.3.1.16). Catalysed by acetyl-CoA acyltransferase: SDSE167_1718.
- 3-[(3aS,4S,5R,7aS)-5-Hydroxy-7a-methyl-1-oxooctahydro-1H-inden-4-yl]-3-oxopropanoyl-CoA <=> (3aS,4S,5R,7aS)-5-Hydroxy-7a-methyl-1-oxooctahydro-1H-indene-4-carboxyl-CoA + Acetyl-CoA. 3-[(3aS,4S,5R,7aS)-5-Hydroxy-7a-methyl-1-oxooctahydro-1H-inden-4-yl]-3-oxopropanoyl-CoA + CoA <=> (3aS,4S,5R,7aS)-5-Hydroxy-7a-methyl-1-oxooctahydro-1H-indene-4-carboxyl-CoA + Acetyl-CoA (R13479, EC 2.3.1.16). Catalysed by acetyl-CoA acyltransferase: SDSE167_1718.
- 9-Carboxy-6-methyl-3,7-dioxononanoyl-CoA <=> 7-Carboxy-4-methyl-5-oxoheptanoyl-CoA. 9-Carboxy-6-methyl-3,7-dioxononanoyl-CoA + CoA <=> 7-Carboxy-4-methyl-5-oxoheptanoyl-CoA + Acetyl-CoA (R13483, EC 2.3.1.16). Catalysed by acetyl-CoA acyltransferase: SDSE167_1718.

The pathway described above: Microbial metabolism in diverse environments - Streptococcus dysgalactiae subsp. equisimilis 167
KEGG pathway sdq01120
Class: Pathway map

## Modules complete in this genome
- Pentose phosphate pathway, non-oxidative phase, fructose-6P => ribose-5P (M00007)
- Ascorbate degradation, ascorbate => D-xylulose-5P (M00550)
- Phosphate acetyltransferase-acetate kinase pathway, acetyl-CoA => acetate (M00579)

## Related pathways
- Glycolysis / Gluconeogenesis; Citrate cycle (TCA cycle); Pentose phosphate pathway; Fructose and mannose metabolism; Ascorbate and aldarate metabolism; Purine metabolism; Glycine, serine and threonine metabolism; Lysine biosynthesis; Lysine degradation; Tyrosine metabolism; Benzoate degradation; Inositol phosphate metabolism; Pyruvate metabolism; Xylene degradation; Chloroalkane and chloroalkene degradation; Naphthalene degradation; Aminobenzoate degradation; Glyoxylate and dicarboxylate metabolism; Styrene degradation; Methane metabolism; Vitamin B6 metabolism; Nicotinate and nicotinamide metabolism; Pinene, camphor and geraniol degradation; Nitrogen metabolism; Sulfur metabolism
